One subsystem of model_1 (rafaefarrukh/BSc_Thesis), a genome-scale metabolic model of an organism or community that the file does not name: 5 reactions and 7 genes.
The model file names no subsystems; reactions are grouped by the subsystem or pathway that their identifiers have in BiGG, VMH, KEGG or MetaCyc, so a group may be only a fragment of its pathway.

1. Acetolactate synthase, EC 2.2.1.6
   H+ + Pyruvate + Thiamine diphosphate -> CO2 + Hydroxy ethyl Thiamin diphosphate  (cytosol)
   Genes: BHNFPM_00542 and BHNFPM_01868

2. Acetyl-CoA synthetase
   Acetate + ATP + Coenzyme A -> Acetyl-CoA + AMP + Diphosphate  (cytosol)
   Genes: BHNFPM_03261

3. FADH2 dehydrogenase (menaquinone 7 as acceptor)
   Flavin adenine dinucleotide reduced + Menaquinone 7 -> Flavin adenine dinucleotide oxidized + Menaquinol 7  (cytosol)
   Genes: BHNFPM_00374 or BHNFPM_03613

4. Phosphofructokinase (s7p)
   ATP + Sedoheptulose 7-phosphate -> ADP + H+ + Sedoheptulose 1,7-bisphosphate  (cytosol)

5. Succinate dehydrogenase dehydrogenase (menaquinone 8 as acceptor)
   Flavin adenine dinucleotide oxidized + 2 H+ + Menaquinone 7 + Succinate -> Flavin adenine dinucleotide reduced + Fumarate + Menaquinol 7  (cytosol)
   Genes: BHNFPM_03157 and BHNFPM_03158

Subsystem: Energy Production and Conversion